One subsystem of Path2Models BMID000000141167, a genome-scale metabolic model of Thermobifida fusca (strain YX): 3 reactions and 9 genes.
The model assigns no subsystems; reactions are grouped by the KEGG pathway of their KEGG reaction, so a group may be only a fragment of its pathway. Arrows are two-way because the pipeline did not curate directions.

reaction | equation | compartment | EC | gene rule | PMID
chorismate hydroxymutase | chorismate(2-) <=> isochorismate(2-) | intracellular | 5.4.4.2, 5.4.99.6 | TFU_RS07010 or TFU_RS09220 or MetaCyc_GI42_1422_MONOMER or MetaCyc_GI42_1876_MONOMER | -
Isochorismate pyruvate-hydrolase | H2O + isochorismate(2-) <=> 2,3-dihydroxy-2,3-dihydrobenzoate + pyruvate | intracellular | 3.3.2.1 | TFU_RS09210 or MetaCyc_GI42_1872_MONOMER or MetaCyc_GI42_1874_MONOMER | -
2,3-dihydro-2,3-dihydroxybenzoate:NAD+ oxidoreductase | H(+) + NADH(2-) + 2,3-dihydroxybenzoate <=> 2,3-dihydroxy-2,3-dihydrobenzoate + NAD(+) | intracellular | 1.3.1.28 | TFU_RS09225 or MetaCyc_GI42_1877_MONOMER | -

Genes: TFU_RS07010, TFU_RS09220, MetaCyc_GI42_1422_MONOMER, MetaCyc_GI42_1876_MONOMER, TFU_RS09225, MetaCyc_GI42_1877_MONOMER, TFU_RS09210, MetaCyc_GI42_1872_MONOMER, MetaCyc_GI42_1874_MONOMER

Subsystem: Biosynthesis of siderophore group nonribosomal peptides